One subsystem of SRR9275428.asm1 (Gibbons-Lab/2021_microbiome_course_data), a genome-scale metabolic model of an organism or community that the file does not name: 13 reactions and 8 genes.
The model file names no subsystems; reactions are grouped by the subsystem or pathway that their identifiers have in BiGG, VMH, KEGG or MetaCyc, so a group may be only a fragment of its pathway.

1. Alcohol dehydrogenase (butanol) NADP depnedent, EC 1.1.1.-, 1.1.1.1, 1.1.1.188, 1.1.1.2, 1.1.1.21
   Butanol + NADP+ -> Butanal + H+ + NADPH  (cytosol)
   Genes: k141_44_24
   KEGG R03545; MetaNetX MNXR95729

2. Butanol synthase, EC 1.1.1.-
   Butanal + H+ + NADH <-> 1-Butanol + NAD+  (cytosol)
   Genes: k141_44_24
   Rhea 33199, 33200; KEGG R03544; MetaNetX MNXR95728

3. Butanol synthase (NADPH), EC 1.1.1.-, 1.1.1.1, 1.1.1.188, 1.1.1.2, 1.1.1.21
   Butanal + H+ + NADPH -> 1-Butanol + NADP+  (cytosol)
   Genes: k141_44_24 or k141_49_26
   KEGG R03545; MetaNetX MNXR95729

4. 3-HYDROXYBUTYRATE-DEHYDROGENASE-RXN, EC 1.1.1.30
   (R)-3-Hydroxybutanoate + NAD+ <-> Acetoacetate + H+ + NADH  (cytosol)
   Genes: k141_23_56
   Rhea 20521, 20522; KEGG R01361; MetaNetX MNXR96232

5. BNOCA
   Butanoyl-CoA + H+ + NADPH -> Butanal + CoA + NADP+  (cytosol)
   Genes: k141_44_24

6. Butyryl-coA reductase (NADH), EC 1.2.1.10, 1.2.1.57, 1.2.1.87
   Butanoyl-CoA + H+ + NADH -> Butanal + CoA + NAD+  (cytosol)
   Genes: k141_44_24
   Rhea 22968, 22969; KEGG R01172; MetaNetX MNXR96320

7. R R  butanediol dehydrogenase, EC 1.1.1.4
   R R 2 3 Butanediol + NAD+ <-> R Acetoin + H+ + NADH  (cytosol)
   Genes: k141_59_7
   MetaNetX MNXR96327

8. Butyrate kinase, EC 2.7.2.7
   ATP + Butyrate (n-C4:0) <-> ADP + Butanoyl phosphate  (cytosol)
   MetaNetX MNXR96349

9. Phosphate butyryltransferase, EC 2.3.1.19
   Butanoyl-CoA + Phosphate <-> Butanoyl phosphate + CoA  (cytosol)
   Genes: k141_36_13
   Rhea 20892, 20893; KEGG R01174; MetaNetX MNXR102390

10. 3-Hydroxybutanoyl-CoA:NADP+ oxidoreductase, EC 1.1.1.157, 1.1.1.35
   Acetoacetyl-CoA + H+ + NADPH <-> (S)-3-Hydroxybutanoyl-CoA + NADP+  (cytosol)
   Genes: k141_13_70
   Rhea 16197, 16198; KEGG R01976; MetaNetX MNXR100565

11. HCO3 equilibration reaction, EC 4.2.1.1
   CO2 + H2O <-> H+ + Bicarbonate  (cytosol)
   Genes: k141_1_69 (can also be spontaneous)
   Rhea 10748, 10749; KEGG R00132, R10092; MetaNetX MNXR100482

12. HMGL_2
   Hydroxymethylglutaryl CoA -> Acetoacetate + Acetyl-CoA  (cytosol)
   Genes: k141_13_70

13. AAAN
   Acetaldehyde + Acetyl-CoA + H+ + NADH <-> S-acetoin + CoA + NAD+  (cytosol)
   Genes: k141_36_116

Subsystem: Butanoate metabolism